One subsystem of AGORA 1.03 Clostridium botulinum F str. 230613, a genome-scale metabolic model of Clostridium botulinum F str. 230613: 24 reactions and 20 genes.

1. Carbamoyl-Phosphate Synthase (Glutamine-Hydrolysing), EC 6.3.5.5
   2 ATP + L-glutamine + H2O + Bicarbonate => 2 ADP + Carbamoyl phosphate + L-glutamate(1-) + 2 H+ + phosphate  (cytosol)
   Genes: 758678.3.peg.1866 or 758678.3.peg.1867

2. aspartate carbamoyltransferase, EC 2.1.3.2
   L-aspartate(1-) + Carbamoyl phosphate => N-Carbamoyl-L-aspartate + H+ + phosphate  (cytosol)
   Genes: 758678.3.peg.3511

3. Dihydroorotase, EC 3.5.2.3
   (S)-dihydroorotate + H2O <=> N-Carbamoyl-L-aspartate + H+  (cytosol)
   Genes: 758678.3.peg.3509 or 758678.3.peg.860

4. CTP Synthase (Glutamine), EC 6.3.4.2
   ATP + L-glutamine + H2O + UTP => ADP + CTP + L-glutamate(1-) + 2 H+ + phosphate  (cytosol)
   Genes: 758678.3.peg.133

5. dihydoorotic acid dehydrogenase (quinone8)
   (S)-dihydroorotate + Ubiquinone-8 => Orotate + Ubiquinol-8  (cytosol)
   Genes: 758678.3.peg.3505 or 758678.3.peg.3506

6. Orotidine-5-phosphate pyrophosphate phosphoribosyltransferase
   Orotate + 5-Phospho-alpha-D-ribose 1-diphosphate => Orotidine 5-phosphate + Diphosphate  (cytosol)
   Genes: 758678.3.peg.3504

7. Orotidine-5-Phosphate Decarboxylase, EC 4.1.1.23
   H+ + Orotidine 5-phosphate => CO2 + UMP  (cytosol)
   Genes: 758678.3.peg.3507 or 758678.3.peg.3508

8. dihydroorotic acid (menaquinone-8)
   (S)-dihydroorotate + Menaquinone 8 => Menaquinol 8 + Orotate  (cytosol)
   Genes: 758678.3.peg.3505 or 758678.3.peg.3506

9. thymidine kinase GTPThymidine
   GTP + Thymidine => dTMP + GDP + H+  (cytosol)

10. Uridine Kinase (ATP:Uridine), EC 2.7.1.213, 2.7.1.48
   ATP + Uridine => ADP + H+ + UMP  (cytosol)
   Genes: ((g.3249.peg.1936)) or ((g.3249.peg.1171))

11. cytidine kinase (dCTP:Cytidine)
   Cytidine + dCTP => CMP + dCDP + H+  (cytosol)
   Genes: g.3249.peg.1936

12. cytidine kinase (dUTP:Cytidine)
   Cytidine + dUTP => CMP + dUDP + H+  (cytosol)
   Genes: g.3249.peg.1936

13. cytidine kinase (dATP:Cytidine)
   Cytidine + dATP => CMP + dADP + H+  (cytosol)
   Genes: g.3249.peg.1936

14. cytidine kinase (dGTP:Cytidine)
   Cytidine + dGTP => CMP + dGDP + H+  (cytosol)
   Genes: g.3249.peg.1936

15. cytidine kinase (dTTP:Cytidine)
   Cytidine + dTTP => CMP + dTDP + H+  (cytosol)
   Genes: g.3249.peg.1936

16. uridine kinase (GTP:Uridine), EC 2.7.1.48
   GTP + Uridine => GDP + H+ + UMP  (cytosol)
   Genes: ((g.3249.peg.1936)) or ((g.3249.peg.1171))

17. Urik3, EC 2.7.1.48
   ITP(3-) + Uridine => H+ + IDP(3-) + UMP  (cytosol)
   Genes: ((g.3249.peg.1936)) or ((g.3249.peg.1171))

18. uridine kinase (UTP:Uridine)
   Uridine + UTP => H+ + UDP + UMP  (cytosol)
   Genes: g.3249.peg.1936

19. uridine kinase (dCTP:Uridine)
   dCTP + Uridine => dCDP + H+ + UMP  (cytosol)
   Genes: g.3249.peg.1936

20. uridine kinase (dUTP:Uridine)
   dUTP + Uridine => dUDP + H+ + UMP  (cytosol)
   Genes: g.3249.peg.1936

21. uridine kinase (dATP:Uridine)
   dATP + Uridine => dADP + H+ + UMP  (cytosol)
   Genes: g.3249.peg.1936

22. uridine kinase (dGTP:Uridine)
   dGTP + Uridine => dGDP + H+ + UMP  (cytosol)
   Genes: g.3249.peg.1936

23. uridine kinase (dTTP:Uridine)
   dTTP + Uridine => dTDP + H+ + UMP  (cytosol)
   Genes: g.3249.peg.1936

24. yUMP synthetase
   alpha-D-Ribose 5-phosphate + uracil <=> H2O + Pseudouridine 5-phosphate  (cytosol)
   Genes: ((g.3249.peg.3683 or g.3249.peg.1544) and (g.3249.peg.1670)) or ((g.3249.peg.982) and (g.3249.peg.91) and (g.3249.peg.416) and (g.3249.peg.2975))

Genes: 758678.3.peg.3511, 758678.3.peg.1866, 758678.3.peg.1867, 758678.3.peg.133, 758678.3.peg.3505, 758678.3.peg.3506, 758678.3.peg.3509, 758678.3.peg.860, 758678.3.peg.3507, 758678.3.peg.3508, 758678.3.peg.3504, g.3249.peg.1936, g.3249.peg.1171, g.3249.peg.3683, g.3249.peg.1544, g.3249.peg.1670, g.3249.peg.982, g.3249.peg.91, g.3249.peg.416, g.3249.peg.2975

Subsystem: Pyrimidine synthesis